One subsystem of AGORA2 Lactobacillus jensenii 1153, a genome-scale metabolic model of Lactobacillus jensenii 1153, version 2.01: 4 reactions and 6 genes.
Reactions are grouped by the subsystem they have in other AGORA2 strains.

reaction | equation | compartment | EC | gene rule | PMID
Adenosine Deaminase | Adenosine + H2O + H+ → Inosine + Ammonium | cytoplasm | 3.5.4.4 | g.1482.peg.422 | -
adenosine hydrolase | Adenosine + H2O → Adenine + D-ribose | cytoplasm | 3.2.2.8 | g.1482.peg.1338 or g.1482.peg.274 or g.1482.peg.1415 | -
Guanine Deaminase | Guanine + H2O + H+ → Ammonium + Xanthine | cytoplasm | 3.5.4.3 | g.1482.peg.422 | -
xanthine phosphoribosyltransferase | 5-Phospho-alpha-D-ribose 1-diphosphate + Xanthine → Diphosphate + Xanthosine 5-phosphate | cytoplasm | 2.4.2.22, 2.4.2.8 | g.1482.peg.574 or g.1482.peg.1249 | -

Subsystem: Purine catabolism